AGORA2 Clostridium bolteae 90B8: Valine, leucine, and isoleucine metabolism
Organism: Clostridium bolteae 90B8
25 reactions and 25 genes.

1. dihydroxy-acid dehydratase (2,3-dihydroxy-3-methylbutanoate) (DHAD1), EC 4.2.1.9
   (R)-2,3-Dihydroxy-3-methylbutanoate → 3-methyl-2-oxobutanoate + Water  (cytosol)
   Genes: 997897.5.1502.peg or 997897.5.2236.peg or 997897.5.520.peg or 997897.5.5610.peg

2. 3-methyl-2-oxobutanoate synthase (3MOBS), EC 2.3.3.13, 4.1.3.12
   3-Carboxy-3-hydroxy-4-methylpentanoate + Coenzyme A + proton ⇌ 3-methyl-2-oxobutanoate + Acetyl-CoA + Water  (cytosol)
   Genes: 997897.5.366.peg

3. Valine Transaminase (VALTA), EC 2.6.1.42, 2.6.1.6
   2-Oxoglutarate + L-valine ⇌ 3-methyl-2-oxobutanoate + L-glutamate  (cytosol)
   Genes: 997897.5.439_18.peg

4. Isoleucine Transaminase (ILETA), EC 2.6.1.42
   2-Oxoglutarate + L-isoleucine ⇌ 3-methyl-2-oxopentanoate + L-glutamate  (cytosol)
   Genes: 997897.5.439_18.peg

5. 2-oxoisovalerate dehydrogenase (acylating; 3-methyl-2-oxopentanoate) (OIVD3), EC 1.2.1.25
   3-methyl-2-oxopentanoate + Coenzyme A + Nicotinamide adenine dinucleotide → 2-methylbutanoyl-CoA(4-) + Carbon dioxide + Nicotinamide adenine dinucleotide - reduced  (cytosol)

6. Leucine Transaminase (LEUTA), EC 2.6.1.42, 2.6.1.6, 2.6.1.67
   2-Oxoglutarate + L-leucine ⇌ 4-methyl-2-oxopentanoate + L-glutamate  (cytosol)
   Genes: 997897.5.439_18.peg

7. 2-oxoisovalerate dehydrogenase (acylating; 4-methyl-2-oxopentaoate) (OIVD1r), EC 1.2.1.25
   4-methyl-2-oxopentanoate + Coenzyme A + Nicotinamide adenine dinucleotide ⇌ Carbon dioxide + Isovaleryl-CoA + Nicotinamide adenine dinucleotide - reduced  (cytosol)

8. (2R,3S)-3-methylmalate:NAD+ oxidoreductase (IPMD2)
   D-erythro-3-Methylmalate + Nicotinamide adenine dinucleotide → 2-Oxobutanoate + Carbon dioxide + Nicotinamide adenine dinucleotide - reduced  (cytosol)
   Genes: 997897.5.1501.peg

9. (S)-2-Aceto-2-hydroxybutanoate pyruvate-lyase (carboxylating) (ACHBPL), EC 2.2.1.6
   2-Oxobutanoate + Hydroxy ethyl Thiamin diphosphate ⇌ (S)-2-Aceto-2-hydroxybutanoate + Thiamine diphosphate  (cytosol)
   Genes: 997897.5.1503_6.peg or 997897.5.1828_6.peg or 997897.5.785_7.peg

10. (S)-2-Aceto-2-hydroxybutanoate isomerase (2AHBUTI), EC 1.1.1.86, 5.4.99.3
   (S)-2-Aceto-2-hydroxybutanoate ⇌ (R)-3-Hydroxy-3-methyl-2-oxopentanoate  (cytosol)
   Genes: (WP_002569357.1 or HMPREF1097_RS08650) or (HMPREF1097_RS08650 or WP_002569357.1)

11. (R)-2,3-Dihydroxy-3-methylpentanoate:NADP+ oxidoreductase (23DHMPO), EC 1.1.1.86
   (R)-2,3-Dihydroxy-3-methylpentanoate + Nicotinamide adenine dinucleotide phosphate ⇌ (R)-3-Hydroxy-3-methyl-2-oxopentanoate + proton + Nicotinamide adenine dinucleotide phosphate - reduced  (cytosol)
   Genes: (HMPREF1097_RS08650 or WP_002569357.1) or (HMPREF1097_RS08650 or WP_002569357.1)

12. ketol-acid reductoisomerase (2-Acetolactate) (KARA2), EC 1.1.1.86
   (S)-2-Aceto-2-hydroxybutanoate + proton + Nicotinamide adenine dinucleotide phosphate - reduced ⇌ (R)-2,3-Dihydroxy-3-methylpentanoate + Nicotinamide adenine dinucleotide phosphate  (cytosol)
   Genes: 997897.5.784.peg

13. Dihydroxy-acid dehydratase (2,3-dihydroxy-3-methylpentanoate) (DHAD2), EC 4.2.1.9
   (R)-2,3-Dihydroxy-3-methylpentanoate → 3-methyl-2-oxopentanoate + Water  (cytosol)
   Genes: 997897.5.1502.peg or 997897.5.2236.peg or 997897.5.520.peg or 997897.5.5610.peg

14. pyruvatethiamin diphosphate acetaldehydetransferase (ACLS_a), EC 2.2.1.6
   proton + Pyruvate + Thiamine diphosphate → Carbon dioxide + Hydroxy ethyl Thiamin diphosphate  (cytosol)
   Genes: (WP_002569358.1 or HMPREF1097_RS08655) and (HMPREF1097_RS13560 or HMPREF1097_RS12020)

15. 2-Acetolactate pyruvate-lyase (carboxylating) (ACLS_b), EC 2.2.1.6
   (S)-2-Acetolactate + Thiamine diphosphate ⇌ Hydroxy ethyl Thiamin diphosphate + Pyruvate  (cytosol)
   Genes: 997897.5.1503_6.peg or 997897.5.1828_6.peg or 997897.5.785_7.peg

16. 3-isopropylmalate dehydrogenase (EC 1.1.1.85) (IPMDr)
   3-Carboxy-2-hydroxy-4-methylpentanoate + Nicotinamide adenine dinucleotide ⇌ 3-Carboxy-4-methyl-2-oxopentanoate + proton + Nicotinamide adenine dinucleotide - reduced  (cytosol)
   Genes: 997897.5.1501.peg

17. 2-Oxo-4-methyl-3-carboxypentanoate decarboxylation (OMCDC), EC 1.1.1.85
   3-Carboxy-4-methyl-2-oxopentanoate + proton → 4-methyl-2-oxopentanoate + Carbon dioxide  (cytosol)

18. 3-isopropylmalate dehydratase (IPPMIa), EC 4.2.1.33
   3-Carboxy-2-hydroxy-4-methylpentanoate ⇌ 2-Isopropylmaleate + Water  (cytosol)
   Genes: 997897.5.2701_15.peg or 997897.5.2702_16.peg or 997897.5.780_16.peg

19. 2-isopropylmalate hydratase (IPPMIb), EC 4.2.1.33
   2-Isopropylmaleate + Water ⇌ 3-Carboxy-3-hydroxy-4-methylpentanoate  (cytosol)
   Genes: 997897.5.2701_15.peg or 997897.5.2702_16.peg or 997897.5.780_16.peg

20. ketol-acid reductoisomerase (2,3-dihydroxy-3-methylbutanoate) (KARA1), EC 1.1.1.86
   (R)-2,3-Dihydroxy-3-methylbutanoate + Nicotinamide adenine dinucleotide phosphate ⇌ (S)-2-Acetolactate + proton + Nicotinamide adenine dinucleotide phosphate - reduced  (cytosol)
   Genes: 997897.5.784.peg

21. (S)-2-Acetolactate isomerase (ALACI), EC 5.4.99.3, 1.1.1.86
   (S)-2-Acetolactate ⇌ 2-Oxo-3-hydroxyisovalerate  (cytosol)
   Genes: 997897.5.784.peg

22. ketol-acid reductoisomerase (2,3-dihydroxy-3-methylbutanoate) (KARA3), EC 1.1.1.86
   (R)-2,3-Dihydroxy-3-methylbutanoate + Nicotinamide adenine dinucleotide phosphate ⇌ 2-Oxo-3-hydroxyisovalerate + proton + Nicotinamide adenine dinucleotide phosphate - reduced  (cytosol)
   Genes: 997897.5.784.peg

23. 2-Methylacetyl-CoA thiolase (MACCOAT), EC 2.3.1.16
   2-methylacetoacetyl-CoA(4-) + Coenzyme A → Acetyl-CoA + Propanoyl-CoA  (cytosol)
   Genes: HMPREF1097_RS17230 or HMPREF1097_RS08165

24. Methylcrotonyl-CoA carboxylase (MCCCr), EC 6.4.1.4
   3-methylbut-2-enoyl-CoA(4-) + ATP + Bicarbonate ⇌ trans-3-methylglutaconyl-CoA(5-) + ADP + proton + hydrogenphosphate  (cytosol)
   Genes: HMPREF1097_RS01120

25. methylmalonate-semialdehyde dehydrogenase (propanol) (MMSAD2), EC 1.2.1.27
   Coenzyme A + Nicotinamide adenine dinucleotide + Propanal → proton + Nicotinamide adenine dinucleotide - reduced + Propanoyl-CoA  (cytosol)
   Genes: HMPREF1097_RS06535 or HMPREF1097_RS06510

Genes: HMPREF1097_RS08650, WP_002569357.1, 997897.5.366.peg, 997897.5.1503_6.peg, 997897.5.1828_6.peg, 997897.5.785_7.peg, WP_002569358.1, HMPREF1097_RS08655, HMPREF1097_RS13560, HMPREF1097_RS12020, 997897.5.784.peg, 997897.5.1502.peg, 997897.5.2236.peg, 997897.5.520.peg, 997897.5.5610.peg, 997897.5.439_18.peg, 997897.5.1501.peg, 997897.5.2701_15.peg, 997897.5.2702_16.peg, 997897.5.780_16.peg, HMPREF1097_RS17230, HMPREF1097_RS08165, HMPREF1097_RS01120, HMPREF1097_RS06535, HMPREF1097_RS06510